Reactions with no subsystem in Streptococcus pyogenes MGAS10270 (part 1 of 2)
Subsystem of Streptococcus_pyogenes_MGAS10270_SEED_model (yw595/SEED), a genome-scale metabolic model of Streptococcus pyogenes MGAS10270. It holds 268 reactions and 48 genes.

1. Gly-Try aminopeptidase (rxn12847), EC 3.4.11.2
   H2O + Gly-Tyr <-> Glycine + L-Tyrosine  (cytosol)
   Genes: (peg.1160) or (peg.1616)

2. Gly-Phe aminopeptidase (rxn12846), EC 3.4.11.2
   H2O + Gly-Phe <-> Glycine + L-Phenylalanine  (cytosol)
   Genes: (peg.1160) or (peg.1616)

3. aminopeptidase (rxn12637), EC 3.4.13.18
   H2O + gly-asp-L <-> Glycine + L-Aspartate  (cytosol)
   Genes: (peg.1160) or (peg.1616)

4. Gly-Leu aminopeptidase (rxn12845), EC 3.4.11.2
   H2O + Gly-Leu <-> Glycine + L-Leucine  (cytosol)
   Genes: (peg.1160) or (peg.1616)

5. aminopeptidase (rxn12635), EC 3.4.13.18
   H2O + Gly-Met <-> Glycine + L-Methionine  (cytosol)
   Genes: (peg.1160) or (peg.1616)

6. Gly-Cys aminopeptidase (rxn12844), EC 3.4.11.2
   H2O + Gly-Cys <-> Glycine + L-Cysteine  (cytosol)
   Genes: (peg.1160) or (peg.1616)

7. aminopeptidase (rxn12634)
   H2O + gly-glu-L <-> L-Glutamate + Glycine  (cytosol)
   Genes: (peg.1160) or (peg.1616)

8. aminopeptidase (rxn12640)
   H2O + ala-L-glu-L <-> L-Glutamate + L-Alanine  (cytosol)
   Genes: (peg.1160) or (peg.1616)

9. 4-Hydroxy-L-glutamate:2-oxoglutarate aminotransferase (rxn02339), EC 2.6.1.23
   2-Oxoglutarate + 4-Hydroxy-L-glutamate <-> L-Glutamate + 4-Hydroxy-2-oxoglutarate  (cytosol)
   Genes: (peg.1581) or (peg.531)

10. 10-Formyltetrahydrofolate:L-glutamate ligase (ADP-forming) (rxn01210), EC 6.3.2.12
   ATP + L-Glutamate + 10-Formyltetrahydrofolate -> ADP + Phosphate + H+ + 10-Formyl-THF-L-glutamate  (cytosol)
   Genes: (peg.684) or (peg.936)

11. Biomass (bio00188)
   35.2379 H2O + 40.0531 ATP + 0.0179051 NAD + 0.0179051 NADP + 0.0179051 CoA + 0.0179051 FAD + 0.0179051 Pyridoxal phosphate + 0.0179051 S-Adenosyl-L-methionine + 0.303346 L-Glutamate + 0.0179051 Mn2+ + 0.475734 Glycine + 0.0179051 Zn2+ + 0.310965 L-Alanine + 0.0655116 GTP + 0.376206 L-Lysine + 0.172388 L-Aspartate + 0.0179051 Sulfate + 0.224771 L-Arginine + 0.0403616 CTP + 0.303346 L-Glutamine + 0.251915 L-Serine + 0.0179051 Cu2+ + 0.13191 L-Methionine + 0.0436068 UTP + 0.0179051 Ca2+ + 0.0633359 L-Tryptophan + 0.20477 L-Phenylalanine + 0.129053 L-Tyrosine + 0.0661932 L-Cysteine + 0.0179051 Cl- + 0.403826 L-Leucine + 0.0121331 dATP + 0.095242 L-Histidine + 0.18715 L-Proline + 0.172388 L-Asparagine + 0.0179051 Co2+ + 0.357634 L-Valine + 0.217152 L-Threonine + 0.0179051 Calomide + 0.0179051 K+ + 0.0179051 Riboflavin + 0.00757305 dGTP + 0.0179051 Mg_Mg + 0.0179051 Spermidine + 0.314298 L-Isoleucine + 0.00757305 dCTP + 0.0121331 TTP + 0.00185936 Bactoprenyl diphosphate + 0.0179051 Fe2+ + 0.0179051 fe3 + 0.00185936 tcam + 0.0179051 ACP + 0.0114521 Phosphatidylglycerol dioctadecanoyl + 0.00185936 Peptidoglycan polymer (n subunits) + 0.00185936 glycerol teichoic acid (n=45), linked, unsubstituted + 0.00185936 glycerol teichoic acid (n=45), linked, D-ala substituted + 0.00185936 glycerol teichoic acid (n=45), linked, glucose substituted + 0.0114521 Diisoheptadecanoylphosphatidylglycerol + 0.0114521 Dianteisoheptadecanoylphosphatidylglycerol + 0.00185936 Stearoyllipoteichoic acid (n=24), linked, unsubstituted + 0.00185936 Isoheptadecanoyllipoteichoic acid (n=24), linked, unsubstituted + 0.00185936 Anteisoheptadecanoyllipoteichoic acid (n=24), linked, unsubstituted + 0.00185936 Stearoyllipoteichoic acid (n=24), linked, glucose substituted + 0.00185936 Isoheptadecanoyllipoteichoic acid (n=24), linked, glucose substituted + 0.00185936 Anteisoheptadecanoyllipoteichoic acid (n=24), linked, glucose substituted + 0.00185936 Stearoyllipoteichoic acid (n=24), linked, N-acetyl-D-glucosamine + 0.00185936 Isoheptadecanoyllipoteichoic acid (n=24), linked, N-acetyl-D-glucosamine + 0.00185936 Anteisoheptadecanoyllipoteichoic acid (n=24), linked, N-acetyl-D-glucosamine + 0.00185936 Stearoyllipoteichoic acid (n=24), linked, D-alanine substituted + 0.00185936 Isoheptadecanoyllipoteichoic acid (n=24), linked, D-alanine substituted + 0.00185936 Anteisoheptadecanoyllipoteichoic acid (n=24), linked, D-alanine substituted + 0.0114521 Stearoylcardiolipin (B. subtilis) + 0.0114521 Isoheptadecanoylcardiolipin (B. subtilis) + 0.0114521 Anteisoheptadecanoylcardiolipin (B. subtilis) + Protein biosynthesis + DNA replication + RNA transcription -> 40 ADP + 39.9821 Phosphate + 0.16341 PPi + 40 H+ + 0.0179051 Dimethylbenzimidazole + 0.0179051 Cobinamide + Biomass + 0.0179051 apo-ACP + 0.00743743 Peptidoglycan polymer (n-1 subunits)  (cytosol)
   Genes: UNIVERSAL

12. Peptidoglycan subunit synthesis (rxn10199)
   Undecaprenyl-diphospho-N-acetylmuramoyl--N-acetylglucosamine-L-ala-D-glu-meso-2-6-diaminopimeloyl-D-ala-D-ala + Peptidoglycan polymer (n-1 subunits) <-> Bactoprenyl diphosphate + Peptidoglycan polymer (n subunits)  (cytosol)
   Genes: (peg.1472) or (peg.1822) or (peg.84)

13. Teichoic acid (unsubstituted) export (rxn10194), EC 3.6.3.40
   Prenol-45n teichoic acid + Peptidoglycan polymer (n-1 subunits) <-> Undecaprenylphosphate + glycerol teichoic acid (n=45), linked, unsubstituted  (cytosol)
   Genes: INITIALGAPFILLING

14. Teichoic acid (glucose substituted) export (rxn10195), EC 3.6.3.40
   Prenol-45n teichoic acid-glucose substituted + Peptidoglycan polymer (n-1 subunits) <-> Undecaprenylphosphate + glycerol teichoic acid (n=45), linked, glucose substituted  (cytosol)
   Genes: INITIALGAPFILLING

15. Teichoic acid (D-alanine substituted) export (rxn10196), EC 3.6.3.40
   Prenol-45n teichoic acid-alanine substituted + Peptidoglycan polymer (n-1 subunits) <-> Undecaprenylphosphate + glycerol teichoic acid (n=45), linked, D-ala substituted  (cytosol)
   Genes: INITIALGAPFILLING

16. aminopeptidase (rxn12636)
   H2O + H+ + met-L-ala-L <-> L-Alanine + L-Methionine  (cytosol)
   Genes: (peg.1160) or (peg.1616)

17. aminopeptidase (rxn12644)
   H2O + ala-L-Thr-L <-> L-Alanine + L-Threonine  (cytosol)
   Genes: (peg.1160) or (peg.1616)

18. aminopeptidase (rxn12643), EC 3.4.13.18
   H2O + Ala-Leu <-> L-Alanine + L-Leucine  (cytosol)
   Genes: (peg.1160) or (peg.1616)

19. aminopeptidase (rxn12642), EC 3.4.13.18
   H2O + Ala-His <-> L-Alanine + L-Histidine  (cytosol)
   Genes: (peg.1160) or (peg.1616)

20. aminopeptidase (rxn12639), EC 3.4.13.18
   H2O + Ala-Gln <-> L-Alanine + L-Glutamine  (cytosol)
   Genes: (peg.1160) or (peg.1616)

21. aminopeptidase (rxn12641), EC 3.4.13.18
   H2O + L-alanylglycine <-> Glycine + L-Alanine  (cytosol)
   Genes: (peg.1160) or (peg.1616)

22. aminopeptidase (rxn12646), EC 3.4.13.18
   H2O + Gly-Gln <-> Glycine + L-Glutamine  (cytosol)
   Genes: (peg.1160) or (peg.1616)

23. aminopeptidase (rxn12645)
   H2O + gly-asn-L <-> Glycine + L-Asparagine  (cytosol)
   Genes: (peg.1160) or (peg.1616)

24. aminopeptidase (rxn12633), EC 3.4.13.18
   H2O + ala-L-asp-L <-> L-Alanine + L-Aspartate  (cytosol)
   Genes: (peg.1160) or (peg.1616)

25. thiazole phosphate synthesis (rxn09310)
   ATP + L-Tyrosine + L-Cysteine + 1-deoxy-D-xylulose5-phosphate -> H2O + CO2 + PPi + AMP + L-Alanine + 4-Methyl-5--2-phosphoethyl-thiazole + 4-Hydroxy-benzylalcohol  (cytosol)
   Genes: peg.960

26. FACOAL170(ISO) (rxn05252), EC 6.2.1.3
   ATP + CoA + H+ + fa11 -> PPi + AMP + fa11coa  (cytosol)
   Genes: peg.434

27. isoheptadecanoyl-1-acylglycerol-3-phosphate O-acyltransferase (rxn10214), EC 2.3.1.51
   fa11coa + 1-isoheptadecanoyl-sn-glycerol 3-phosphate -> CoA + 1,2-diisoheptadecanoyl-sn-glycerol 3-phosphate  (cytosol)
   Genes: peg.1220

28. isoheptadecanoyl-phosphatidate cytidylyltransferase (rxn10220), EC 2.7.7.41
   CTP + 1,2-diisoheptadecanoyl-sn-glycerol 3-phosphate <-> PPi + CDP-1,2-diisoheptadecanoylglycerol  (cytosol)
   Genes: peg.1743

29. isoheptadecanoyl-CDPdiacylglycerol:sn-glycerol-3-phosphate 3-phosphatidyltransferase (rxn10259), EC 2.7.8.5
   Glycerol-3-phosphate + CDP-1,2-diisoheptadecanoylglycerol <-> CMP + Diisoheptadecanoylphosphatidylglycerophosphate  (cytosol)
   Genes: peg.1966

30. isoheptadecanoyl-Phosphatidylglycerophosphate phosphohydrolase (rxn10265), EC 3.1.3.27
   H2O + Diisoheptadecanoylphosphatidylglycerophosphate -> Phosphate + H+ + Diisoheptadecanoylphosphatidylglycerol  (cytosol)
   Genes: peg.1627

31. isoheptadecanoyl-cardiolipin synthase (rxn10337)
   2 Diisoheptadecanoylphosphatidylglycerol <-> Glycerol + Isoheptadecanoylcardiolipin (B. subtilis)  (cytosol)
   Genes: peg.1040

32. Glycerophosphodiester phosphodiesterase (Glycerophosphoglycerol) (rxn08669), EC 3.1.4.46
   H2O + Glycerophosphoglycerol <-> Glycerol-3-phosphate + Glycerol  (cytosol)
   Genes: peg.706

33. glycerol-3-phosphate acyltransferase (C14:1) (rxn08548), EC 2.3.1.15
   Glycerol-3-phosphate + Tetradecenoyl-ACP -> ACP + 1-tetradec-7-enoyl-sn-glycerol 3-phosphate  (cytosol)
   Genes: peg.20 and peg.768

34. 2-methylpropionyl-CoA:[acyl-carrier-protein] transferase (rxn05408), EC 2.3.1.0
   Isobutyryl-CoA + ACP <-> CoA + isobutyryl-ACP  (cytosol)
   Genes: peg.1559

35. 2-methylpropionyl-ACP:malonyl-[acyl-carrier-protein] C-acyltransferase (decarboxylating) (rxn05409), EC 2.3.1.0
   H+ + Malonyl-acyl-carrierprotein- + isobutyryl-ACP -> CO2 + ACP + 4-methyl-3-oxo-pentanoyl-ACP  (cytosol)
   Genes: peg.1557 and peg.1562

36. 2-methylbutanoyl-CoA:[acyl-carrier-protein] transferase (rxn05358), EC 2.3.1.0
   2-Methylbutyryl-CoA + ACP <-> CoA + 2-methylbutyryl-ACP  (cytosol)
   Genes: peg.1559

37. 4-methyl-3-oxo-hexanoyl-ACP:malonyl-[acyl-carrier-protein] C-acyltransferase (decarboxylating) (rxn05359), EC 2.3.1.0
   H+ + Malonyl-acyl-carrierprotein- + 2-methylbutyryl-ACP -> CO2 + ACP + 4-methyl-3-oxo-hexanoyl-ACP  (cytosol)
   Genes: peg.1557 and peg.1562

38. 3-methylbutanoyl-CoA:[acyl-carrier-protein] transferase (rxn05383), EC 2.3.1.0
   Isovaleryl-CoA + ACP <-> CoA + isovaleryl-ACP  (cytosol)
   Genes: peg.1559

39. 3-methylbutanoyl-ACP:malonyl-[acyl-carrier-protein] C-acyltransferase (decarboxylating) (rxn05384), EC 2.3.1.0
   H+ + Malonyl-acyl-carrierprotein- + isovaleryl-ACP -> CO2 + ACP + 5-methyl-3-oxo-hexanoyl-ACP  (cytosol)
   Genes: peg.1557 and peg.1562

40. 14-methyl-pentadecanoyl-ACP:[acyl-carrier-protein] transferase (rxn05456), EC 2.3.1.0
   CoA + 14-methyl-pentadecanoyl-ACP <-> fa6coa + ACP  (cytosol)
   Genes: peg.1559

41. isohexadecanoyl-1-acylglycerol-3-phosphate O-acyltransferase (rxn10219), EC 2.3.1.51
   fa6coa + 1-isohexadecanoyl-sn-glycerol 3-phosphate -> CoA + 1,2-diisohexadecanoyl-sn-glycerol 3-phosphate  (cytosol)
   Genes: peg.1220

42. isohexadecanoyl-phosphatidate cytidylyltransferase (rxn10225), EC 2.7.7.41
   CTP + 1,2-diisohexadecanoyl-sn-glycerol 3-phosphate <-> PPi + CDP-1,2-diisohexadecanoylglycerol  (cytosol)
   Genes: peg.1743

43. isohexadecanoyl-CDPdiacylglycerol:sn-glycerol-3-phosphate 3-phosphatidyltransferase (rxn10264), EC 2.7.8.5
   Glycerol-3-phosphate + CDP-1,2-diisohexadecanoylglycerol <-> CMP + Diisohexadecanoylphosphatidylglycerophosphate  (cytosol)
   Genes: peg.1966

44. isohexadecanoyl-Phosphatidylglycerophosphate phosphohydrolase (rxn10270), EC 3.1.3.27
   H2O + Diisohexadecanoylphosphatidylglycerophosphate -> Phosphate + H+ + Diisohexadecanoylphosphatidylglycerol  (cytosol)
   Genes: peg.1627

45. isohexadecanoyl-cardiolipin synthase (rxn10342)
   2 Diisohexadecanoylphosphatidylglycerol <-> Glycerol + Isohexadecanoylcardiolipin (B. subtilis)  (cytosol)
   Genes: peg.1040

46. anteisoheptadecanoyl-cardiolipin synthase (rxn10338)
   2 Dianteisoheptadecanoylphosphatidylglycerol <-> Glycerol + Anteisoheptadecanoylcardiolipin (B. subtilis)  (cytosol)
   Genes: peg.1040

47. anteisopentadecanoyl-cardiolipin synthase (rxn10341)
   2 Dianteisopentadecanoylphosphatidylglycerol <-> Glycerol + Anteisopentadecanoylcardiolipin (B. subtilis)  (cytosol)
   Genes: peg.1040

48. isopentadecanoyl-cardiolipin synthase (rxn10340)
   2 Diisopentadecanoylphosphatidylglycerol <-> Glycerol + Isopentadecanoylcardiolipin (B. subtilis)  (cytosol)
   Genes: peg.1040

49. stearoyl-cardiolipin synthase (rxn10336)
   2 Phosphatidylglycerol dioctadecanoyl <-> Glycerol + Stearoylcardiolipin (B. subtilis)  (cytosol)
   Genes: peg.1040

50. isotetradecanoyl-cardiolipin synthase (rxn10339)
   2 Diisotetradecanoylphosphatidylglycerol <-> Glycerol + Isotetradecanoylcardiolipin (B. subtilis)  (cytosol)
   Genes: peg.1040

51. myristoyl-cardiolipin synthase (rxn10335)
   2 Phosphatidylglycerol ditetradecanoyl <-> Glycerol + Myristoylcardiolipin (B. subtilis)  (cytosol)
   Genes: peg.1040

52. palmitoyl-cardiolipin synthase (rxn10334)
   2 Phosphatidylglycerol dihexadecanoyl <-> Glycerol + Palmitoylcardiolipin (B. subtilis)  (cytosol)
   Genes: peg.1040

53. isohexadecanoyl-Diacylglycerol kinase (rxn10258), EC 2.7.1.107
   ATP + 1,2-Diisohexadecanoyl-sn-glycerol <-> ADP + 1,2-diisohexadecanoyl-sn-glycerol 3-phosphate  (cytosol)
   Genes: peg.390

54. isohexadecanoyl-glycerol-3-phosphate O-acyltransferase (rxn10210), EC 2.3.1.15
   Glycerol-3-phosphate + fa6coa -> CoA + 1-isohexadecanoyl-sn-glycerol 3-phosphate  (cytosol)
   Genes: peg.20 and peg.768

55. 12-methyl-tridecanoyl-ACP:[acyl-carrier-protein] transferase (rxn05455), EC 2.3.1.0
   CoA + 12-methyl-tridecanoyl-ACP <-> fa1coa + ACP  (cytosol)
   Genes: peg.1559

56. isotetradecanoyl-glycerol-3-phosphate O-acyltransferase (rxn10207), EC 2.3.1.15
   Glycerol-3-phosphate + fa1coa -> CoA + 1-isotetradecanoyl-sn-glycerol 3-phosphate  (cytosol)
   Genes: peg.20 and peg.768

57. isotetradecanoyl-1-acylglycerol-3-phosphate O-acyltransferase (rxn10216), EC 2.3.1.51
   fa1coa + 1-isotetradecanoyl-sn-glycerol 3-phosphate -> CoA + 1,2-diisotetradecanoyl-sn-glycerol 3-phosphate  (cytosol)
   Genes: peg.1220

58. isotetradecanoyl-Diacylglycerol kinase (rxn10255), EC 2.7.1.107
   ATP + 1,2-Diisotetradecanoyl-sn-glycerol <-> ADP + 1,2-diisotetradecanoyl-sn-glycerol 3-phosphate  (cytosol)
   Genes: peg.390

59. isotetradecanoyl-phosphatidate cytidylyltransferase (rxn10222), EC 2.7.7.41
   CTP + 1,2-diisotetradecanoyl-sn-glycerol 3-phosphate <-> PPi + CDP-1,2-diisotetradecanoylglycerol  (cytosol)
   Genes: peg.1743

60. isotetradecanoyl-CDPdiacylglycerol:sn-glycerol-3-phosphate 3-phosphatidyltransferase (rxn10261), EC 2.7.8.5
   Glycerol-3-phosphate + CDP-1,2-diisotetradecanoylglycerol <-> CMP + Diisotetradecanoylphosphatidylglycerophosphate  (cytosol)
   Genes: peg.1966

61. isotetradecanoyl-Phosphatidylglycerophosphate phosphohydrolase (rxn10267), EC 3.1.3.27
   H2O + Diisotetradecanoylphosphatidylglycerophosphate -> Phosphate + H+ + Diisotetradecanoylphosphatidylglycerol  (cytosol)
   Genes: peg.1627

62. tetradecanoyl-ACP:[acyl-carrier-protein] transferase (rxn05457), EC 2.3.1.1
   CoA + Myristoyl-ACP <-> Myristoyl-CoA + ACP  (cytosol)
   Genes: peg.1559

63. myristoyl-glycerol-3-phosphate O-acyltransferase (rxn10203), EC 2.3.1.15
   Glycerol-3-phosphate + Myristoyl-CoA -> CoA + 1-tetradecanoyl-sn-glycerol 3-phosphate  (cytosol)
   Genes: peg.20 and peg.768

64. 1-tetradecanoyl-sn-glycerol 3-phosphate O-acyltransferase (n-C14:0) (rxn08084), EC 2.3.1.51
   Myristoyl-ACP + 1-tetradecanoyl-sn-glycerol 3-phosphate -> ACP + 1,2-ditetradecanoyl-sn-glycerol 3-phosphate  (cytosol)
   Genes: peg.1220

65. 13-methyl-tetra-decanoyl-ACP:[acyl-carrier-protein] transferase (rxn05453), EC 2.3.1.0
   CoA + 13-methyl-tetra-decanoyl-ACP <-> fa3coa + ACP  (cytosol)
   Genes: peg.1559

66. isopentadecanoyl-1-acylglycerol-3-phosphate O-acyltransferase (rxn10217), EC 2.3.1.51
   fa3coa + 1-isopentadecanoyl-sn-glycerol 3-phosphate -> CoA + 1,2-diisopentadecanoyl-sn-glycerol 3-phosphate  (cytosol)
   Genes: peg.1220

67. isopentadecanoyl-Diacylglycerol kinase (rxn10256), EC 2.7.1.107
   ATP + 1,2-Diisopentadecanoyl-sn-glycerol <-> ADP + 1,2-diisopentadecanoyl-sn-glycerol 3-phosphate  (cytosol)
   Genes: peg.390

68. isopentadecanoyl-phosphatidate cytidylyltransferase (rxn10223), EC 2.7.7.41
   CTP + 1,2-diisopentadecanoyl-sn-glycerol 3-phosphate <-> PPi + CDP-1,2-diisopentadecanoylglycerol  (cytosol)
   Genes: peg.1743

69. isopentadecanoyl-CDPdiacylglycerol:sn-glycerol-3-phosphate 3-phosphatidyltransferase (rxn10262), EC 2.7.8.5
   Glycerol-3-phosphate + CDP-1,2-diisopentadecanoylglycerol <-> CMP + Diisopentadecanoylphosphatidylglycerophosphate  (cytosol)
   Genes: peg.1966

70. isopentadecanoyl-Phosphatidylglycerophosphate phosphohydrolase (rxn10268), EC 3.1.3.27
   H2O + Diisopentadecanoylphosphatidylglycerophosphate -> Phosphate + H+ + Diisopentadecanoylphosphatidylglycerol  (cytosol)
   Genes: peg.1627

71. isopentadecanoyl-glycerol-3-phosphate O-acyltransferase (rxn10208), EC 2.3.1.15
   Glycerol-3-phosphate + fa3coa -> CoA + 1-isopentadecanoyl-sn-glycerol 3-phosphate  (cytosol)
   Genes: peg.20 and peg.768

72. 14-methyl-hexa-decanoyl-ACP:[acyl-carrier-protein] transferase (rxn05452), EC 2.3.1.0
   CoA + 14-methyl-hexa-decanoyl-ACP <-> fa12coa + ACP  (cytosol)
   Genes: peg.1559

73. anteisoheptadecanoyl-1-acylglycerol-3-phosphate O-acyltransferase (rxn10215), EC 2.3.1.51
   fa12coa + 1-anteisoheptadecanoyl-sn-glycerol 3-phosphate -> CoA + 1,2-dianteisoheptadecanoyl-sn-glycerol 3-phosphate  (cytosol)
   Genes: peg.1220

74. anteisoheptadecanoyl-Diacylglycerol kinase (rxn10254), EC 2.7.1.107
   ATP + 1,2-Dianteisoheptadecanoyl-sn-glycerol <-> ADP + 1,2-dianteisoheptadecanoyl-sn-glycerol 3-phosphate  (cytosol)
   Genes: peg.390

75. anteisoheptadecanoyl-phosphatidate cytidylyltransferase (rxn10221), EC 2.7.7.41
   CTP + 1,2-dianteisoheptadecanoyl-sn-glycerol 3-phosphate <-> PPi + CDP-1,2-dianteisoheptadecanoylglycerol  (cytosol)
   Genes: peg.1743

76. anteisoheptadecanoyl-CDPdiacylglycerol:sn-glycerol-3-phosphate 3-phosphatidyltransferase (rxn10260), EC 2.7.8.5
   Glycerol-3-phosphate + CDP-1,2-dianteisoheptadecanoylglycerol <-> CMP + Dianteisoheptadecanoylphosphatidylglycerophosphate  (cytosol)
   Genes: peg.1966

77. anteisoheptadecanoyl-Phosphatidylglycerophosphate phosphohydrolase (rxn10266), EC 3.1.3.27
   H2O + Dianteisoheptadecanoylphosphatidylglycerophosphate -> Phosphate + H+ + Dianteisoheptadecanoylphosphatidylglycerol  (cytosol)
   Genes: peg.1627

78. anteisoheptadecanoyl-glycerol-3-phosphate O-acyltransferase (rxn10206), EC 2.3.1.15
   Glycerol-3-phosphate + fa12coa -> CoA + 1-anteisoheptadecanoyl-sn-glycerol 3-phosphate  (cytosol)
   Genes: peg.20 and peg.768

79. 12-methyl-tetra-decanoyl-ACP:[acyl-carrier-protein] transferase (rxn05451), EC 2.3.1.0
   CoA + 12-methyl-tetra-decanoyl-ACP <-> fa4coa + ACP  (cytosol)
   Genes: peg.1559

80. anteisopentadecanoyl-glycerol-3-phosphate O-acyltransferase (rxn10209), EC 2.3.1.15
   Glycerol-3-phosphate + fa4coa -> CoA + 1-anteisopentadecanoyl-sn-glycerol 3-phosphate  (cytosol)
   Genes: peg.20 and peg.768

81. anteisopentadecanoyl-1-acylglycerol-3-phosphate O-acyltransferase (rxn10218), EC 2.3.1.51
   fa4coa + 1-anteisopentadecanoyl-sn-glycerol 3-phosphate -> CoA + 1,2-dianteisopentadecanoyl-sn-glycerol 3-phosphate  (cytosol)
   Genes: peg.1220

82. anteisopentadecanoyl-Diacylglycerol kinase (rxn10257), EC 2.7.1.107
   ATP + 1,2-Dianteisopentadecanoyl-sn-glycerol <-> ADP + 1,2-dianteisopentadecanoyl-sn-glycerol 3-phosphate  (cytosol)
   Genes: peg.390

83. anteisopentadecanoyl-phosphatidate cytidylyltransferase (rxn10224), EC 2.7.7.41
   CTP + 1,2-dianteisopentadecanoyl-sn-glycerol 3-phosphate <-> PPi + CDP-1,2-dianteisopentadecanoylglycerol  (cytosol)
   Genes: peg.1743

84. anteisopentadecanoyl-CDPdiacylglycerol:sn-glycerol-3-phosphate 3-phosphatidyltransferase (rxn10263), EC 2.7.8.5
   Glycerol-3-phosphate + CDP-1,2-dianteisopentadecanoylglycerol <-> CMP + Dianteisopentadecanoylphosphatidylglycerophosphate  (cytosol)
   Genes: peg.1966

85. anteisopentadecanoyl-Phosphatidylglycerophosphate phosphohydrolase (rxn10269), EC 3.1.3.27
   H2O + Dianteisopentadecanoylphosphatidylglycerophosphate -> Phosphate + H+ + Dianteisopentadecanoylphosphatidylglycerol  (cytosol)
   Genes: peg.1627

86. 15-methyl-hexa-decanoyl-ACP:[acyl-carrier-protein] transferase (rxn05454), EC 2.3.1.0
   CoA + 15-methyl-hexa-decanoyl-ACP <-> fa11coa + ACP  (cytosol)
   Genes: peg.1559

87. isoheptadecanoyl-glycerol-3-phosphate O-acyltransferase (rxn10205), EC 2.3.1.15
   Glycerol-3-phosphate + fa11coa -> CoA + 1-isoheptadecanoyl-sn-glycerol 3-phosphate  (cytosol)
   Genes: peg.20 and peg.768

88. stearyl-ACP:[acyl-carrier-protein] transferase (rxn05459), EC 2.3.1.3
   CoA + Octodecanoyl-ACP <-> strcoa + ACP  (cytosol)
   Genes: peg.1559

89. stearoyl-1-acylglycerol-3-phosphate O-acyltransferase (rxn10213), EC 2.3.1.51
   strcoa + 1-octadecanoyl-sn-glycerol 3-phosphate -> CoA + 1,2-dioctadecanoyl-sn-glycerol 3-phosphate  (cytosol)
   Genes: peg.1220

90. CDP-diacylglycerol synthetase (n-C18:0) (rxn08311), EC 2.7.7.41
   CTP + 1,2-dioctadecanoyl-sn-glycerol 3-phosphate <-> PPi + CDP-1,2-dioctadecanoylglycerol  (cytosol)
   Genes: peg.1743

91. Phosphatidylglycerol synthase (n-C18:0) (rxn09113), EC 2.7.8.5
   Glycerol-3-phosphate + CDP-1,2-dioctadecanoylglycerol <-> CMP + Phosphatidylglycerophosphate dioctadecanoyl  (cytosol)
   Genes: peg.1966

92. phosphatidylglycerol phosphate phosphatase (n-C18:0) (rxn09106), EC 3.1.3.27
   H2O + Phosphatidylglycerophosphate dioctadecanoyl -> Phosphate + H+ + Phosphatidylglycerol dioctadecanoyl  (cytosol)
   Genes: peg.1627

93. diacylglycerol kinase (n-C18:0) (rxn08299), EC 2.7.1.107
   ATP + 1,2-Diacyl-sn-glycerol dioctadecanoyl <-> ADP + 1,2-dioctadecanoyl-sn-glycerol 3-phosphate  (cytosol)
   Genes: peg.390

94. CDP-diacylglycerol synthetase (n-C14:0) (rxn08307), EC 2.7.7.41
   CTP + 1,2-ditetradecanoyl-sn-glycerol 3-phosphate <-> PPi + CDP-1,2-ditetradecanoylglycerol  (cytosol)
   Genes: peg.1743

95. Phosphatidylglycerol synthase (n-C14:0) (rxn09109), EC 2.7.8.5
   Glycerol-3-phosphate + CDP-1,2-ditetradecanoylglycerol <-> CMP + Phosphatidylglycerophosphate ditetradecanoyl  (cytosol)
   Genes: peg.1966

96. phosphatidylglycerol phosphate phosphatase (n-C14:0) (rxn09102), EC 3.1.3.27
   H2O + Phosphatidylglycerophosphate ditetradecanoyl -> Phosphate + H+ + Phosphatidylglycerol ditetradecanoyl  (cytosol)
   Genes: peg.1627

97. diacylglycerol kinase (n-C14:0) (rxn08295), EC 2.7.1.107
   ATP + 1,2-Diacyl-sn-glycerol ditetradecanoyl <-> ADP + 1,2-ditetradecanoyl-sn-glycerol 3-phosphate  (cytosol)
   Genes: peg.390

98. myristoyl-1-acylglycerol-3-phosphate O-acyltransferase (rxn10212), EC 2.3.1.51
   Myristoyl-CoA + 1-tetradecanoyl-sn-glycerol 3-phosphate -> CoA + 1,2-ditetradecanoyl-sn-glycerol 3-phosphate  (cytosol)
   Genes: peg.1220

99. 5-methyl-3-oxo-hexanoyl-ACP:NADP+ oxidoreductase (rxn05385), EC 1.1.1.0
   NADPH + H+ + 5-methyl-3-oxo-hexanoyl-ACP <-> NADP + 5-methyl-3-hydroxy-hexanoyl-ACP  (cytosol)
   Genes: peg.1558

100. 5-methyl-3-hydroxy-hexanoyl-ACP hydro-lyase (rxn05386), EC 4.2.1.0
   5-methyl-3-hydroxy-hexanoyl-ACP <-> H2O + 5-methyl-trans-hex-2-enoyl-ACP  (cytosol)
   Genes: peg.1555

101. 5-methyl-trans-hex-2-enoyl-ACP:NADP+ oxidoreductase (A-specific) (rxn05387), EC 1.3.1.0
   NADPH + H+ + 5-methyl-trans-hex-2-enoyl-ACP -> NADP + 5-methyl-hexanoyl-ACP  (cytosol)
   Genes: GAPFILLING

102. 5-methyl-hexanoyl-ACP:malonyl-[acyl-carrier-protein] C-acyltransferase (decarboxylating) (rxn05388), EC 2.3.1.0
   H+ + Malonyl-acyl-carrierprotein- + 5-methyl-hexanoyl-ACP -> CO2 + ACP + 7-methyl-3-oxo-octanoyl-ACP  (cytosol)
   Genes: peg.1557 and peg.1562

103. 7-methyl-3-oxo-octanoyl-ACP:NADP+ oxidoreductase (rxn05389), EC 1.1.1.0
   NADPH + H+ + 7-methyl-3-oxo-octanoyl-ACP <-> NADP + 7-methyl-3-hydroxy-octanoyl-ACP  (cytosol)
   Genes: peg.1558

104. 7-methyl-3-hydroxy-octanoyl-ACP hydro-lyase (rxn05390), EC 4.2.1.0
   7-methyl-3-hydroxy-octanoyl-ACP <-> H2O + 7-methyl-trans-oct-2-enoyl-ACP  (cytosol)
   Genes: peg.1555

105. 7-methyl-trans-oct-2-enoyl-ACP:NADP+ oxidoreductase (A-specific) (rxn05391), EC 1.3.1.0
   NADPH + H+ + 7-methyl-trans-oct-2-enoyl-ACP -> NADP + 7-methyl-octanoyl-ACP  (cytosol)
   Genes: GAPFILLING

106. 7-methyl-octanoyl-ACP:malonyl-[acyl-carrier-protein] C-acyltransferase (decarboxylating) (rxn05392), EC 2.3.1.0
   H+ + Malonyl-acyl-carrierprotein- + 7-methyl-octanoyl-ACP -> CO2 + ACP + 9-methyl-3-oxo-decanoyl-ACP  (cytosol)
   Genes: peg.1557 and peg.1562

107. 9-methyl-3-oxo-decanoyl-ACP:NADP+ oxidoreductase (rxn05393), EC 1.1.1.0
   NADPH + H+ + 9-methyl-3-oxo-decanoyl-ACP <-> NADP + 9-methyl-3-hydroxy-decanoyl-ACP  (cytosol)
   Genes: peg.1558

108. 9-methyl-3-hydroxy-decanoyl-ACP hydro-lyase (rxn05394), EC 4.2.1.0
   9-methyl-3-hydroxy-decanoyl-ACP <-> H2O + 9-methyl-trans-dec-2-enoyl-ACP  (cytosol)
   Genes: peg.1555

109. 9-methyl-trans-dec-2-enoyl-ACP:NADP+ oxidoreductase (A-specific) (rxn05395), EC 1.3.1.0
   NADPH + H+ + 9-methyl-trans-dec-2-enoyl-ACP -> NADP + 9-methyl-decanoyl-ACP  (cytosol)
   Genes: GAPFILLING

110. 9-methyl-decanoyl-ACP:malonyl-[acyl-carrier-protein] C-acyltransferase (decarboxylating) (rxn05396), EC 2.3.1.0
   H+ + Malonyl-acyl-carrierprotein- + 9-methyl-decanoyl-ACP -> CO2 + ACP + 11-methyl-3-oxo-dodecanoyl-ACP  (cytosol)
   Genes: peg.1557 and peg.1562

111. 11-methyl-3-oxo-dodecanoyl-ACP:NADP+ oxidoreductase (rxn05397), EC 1.1.1.0
   NADPH + H+ + 11-methyl-3-oxo-dodecanoyl-ACP <-> NADP + 11-methyl-3-hydroxy-dodecanoyl-ACP  (cytosol)
   Genes: peg.1558

112. 11-methyl-3-hydroxy-dodecanoyl-ACP hydro-lyase (rxn05398), EC 4.2.1.0
   11-methyl-3-hydroxy-dodecanoyl-ACP <-> H2O + 11-methyl-trans-dodec-2-enoyl-ACP  (cytosol)
   Genes: peg.1555

113. 11-methyl-trans-dodec-2-enoyl-ACP:NAD+ oxidoreductase (A-specific) (rxn05442), EC 1.3.1.0
   NADH + H+ + 11-methyl-trans-dodec-2-enoyl-ACP -> NAD + 11-methyl-dodecanoyl-ACP  (cytosol)
   Genes: GAPFILLING

114. 11-methyl-dodecanoyl-ACP:malonyl-[acyl-carrier-protein] C-acyltransferase (decarboxylating) (rxn05400), EC 2.3.1.0
   H+ + Malonyl-acyl-carrierprotein- + 11-methyl-dodecanoyl-ACP -> CO2 + ACP + 13-methyl-3-oxo-tetra-decanoyl-ACP  (cytosol)
   Genes: peg.1557 and peg.1562

115. 13-methyl-3-oxo-tetra-decanoyl-ACP:NADP+ oxidoreductase (rxn05401), EC 1.1.1.0
   NADPH + H+ + 13-methyl-3-oxo-tetra-decanoyl-ACP <-> NADP + 13-methyl-3-hydroxy-tetra-decanoyl-ACP  (cytosol)
   Genes: peg.1558

116. 13-methyl-3-hydroxy-tetra-decanoyl-ACP hydro-lyase (rxn05402), EC 4.2.1.0
   13-methyl-3-hydroxy-tetra-decanoyl-ACP <-> H2O + 13-methyl-trans-tetra-dec-2-enoyl-ACP  (cytosol)
   Genes: peg.1555

117. 13-methyl-trans-tetra-dec-2-enoyl-ACP:NAD+ oxidoreductase (A-specific) (rxn05443), EC 1.3.1.0
   NADH + H+ + 13-methyl-trans-tetra-dec-2-enoyl-ACP -> NAD + 13-methyl-tetra-decanoyl-ACP  (cytosol)
   Genes: GAPFILLING

118. 13-methyl-tetra-decanoyl-ACP:malonyl-[acyl-carrier-protein] C-acyltransferase (decarboxylating) (rxn05404), EC 2.3.1.0
   H+ + Malonyl-acyl-carrierprotein- + 13-methyl-tetra-decanoyl-ACP -> CO2 + ACP + 15-methyl-3-oxo-hexa-decanoyl-ACP  (cytosol)
   Genes: peg.1557 and peg.1562

119. 15-methyl-3-oxo-hexa-decanoyl-ACP:NADP+ oxidoreductase (rxn05405), EC 1.1.1.0
   NADPH + H+ + 15-methyl-3-oxo-hexa-decanoyl-ACP <-> NADP + 15-methyl-3-hydroxy-hexa-decanoyl-ACP  (cytosol)
   Genes: peg.1558

120. 15-methyl-3-hydroxy-hexa-decanoyl-ACP hydro-lyase (rxn05406), EC 4.2.1.0
   15-methyl-3-hydroxy-hexa-decanoyl-ACP <-> H2O + 15-methyl-trans-hexa-dec-2-enoyl-ACP  (cytosol)
   Genes: peg.1555

121. 15-methyl-trans-hexa-dec-2-enoyl-ACP:NAD+ oxidoreductase (A-specific) (rxn05444), EC 1.3.1.0
   NADH + H+ + 15-methyl-trans-hexa-dec-2-enoyl-ACP -> NAD + 15-methyl-hexa-decanoyl-ACP  (cytosol)
   Genes: GAPFILLING

122. 4-methyl-3-oxo-hexanoyl-ACP:NADP+ oxidoreductase (rxn05360), EC 1.1.1.0
   NADPH + H+ + 4-methyl-3-oxo-hexanoyl-ACP <-> NADP + 4-methyl-3-hydroxy-hexanoyl-ACP  (cytosol)
   Genes: peg.1558

123. 4-methyl-3-hydroxy-hexanoyl-ACP hydro-lyase (rxn05361), EC 4.2.1.0
   4-methyl-3-hydroxy-hexanoyl-ACP <-> H2O + 4-methyl-trans-hex-2-enoyl-ACP  (cytosol)
   Genes: peg.1555

124. 4-methyl-trans-hex-2-enoyl-ACP:NAD+ oxidoreductase (A-specific) (rxn05433), EC 1.3.1.0
   NADH + H+ + 4-methyl-trans-hex-2-enoyl-ACP -> NAD + 4-methyl-hexanoyl-ACP  (cytosol)
   Genes: GAPFILLING

125. 4-methyl-hexanoyl-ACP:malonyl-[acyl-carrier-protein] C-acyltransferase (decarboxylating) (rxn05363), EC 2.3.1.0
   H+ + Malonyl-acyl-carrierprotein- + 4-methyl-hexanoyl-ACP -> CO2 + ACP + 6-methyl-3-oxo-octanoyl-ACP  (cytosol)
   Genes: peg.1557 and peg.1562

126. 6-methyl-3-oxo-octanoyl-ACP:NADP+ oxidoreductase (rxn05364), EC 1.1.1.0
   NADPH + H+ + 6-methyl-3-oxo-octanoyl-ACP <-> NADP + 6-methyl-3-hydroxy-octanoyl-ACP  (cytosol)
   Genes: peg.1558

127. 6-methyl-3-hydroxy-octanoyl-ACP hydro-lyase (rxn05365), EC 4.2.1.0
   6-methyl-3-hydroxy-octanoyl-ACP <-> H2O + 6-methyl-trans-oct-2-enoyl-ACP  (cytosol)
   Genes: peg.1555

128. 6-methyl-trans-oct-2-enoyl-ACP:NAD+ oxidoreductase (A-specific) (rxn05434), EC 1.3.1.0
   NADH + H+ + 6-methyl-trans-oct-2-enoyl-ACP -> NAD + 6-methyl-octanoyl-ACP  (cytosol)
   Genes: GAPFILLING

129. 6-methyl-octanoyl-ACP:malonyl-[acyl-carrier-protein] C-acyltransferase (decarboxylating) (rxn05367), EC 2.3.1.0
   H+ + Malonyl-acyl-carrierprotein- + 6-methyl-octanoyl-ACP -> CO2 + ACP + 8-methyl-3-oxo-decanoyl-ACP  (cytosol)
   Genes: peg.1557 and peg.1562

130. 8-methyl-3-oxo-decanoyl-ACP:NADP+ oxidoreductase (rxn05368), EC 1.1.1.0
   NADPH + H+ + 8-methyl-3-oxo-decanoyl-ACP <-> NADP + 8-methyl-3-hydroxy-decanoyl-ACP  (cytosol)
   Genes: peg.1558

131. 8-methyl-3-hydroxy-decanoyl-ACP hydro-lyase (rxn05369), EC 4.2.1.0
   8-methyl-3-hydroxy-decanoyl-ACP <-> H2O + 8-methyl-trans-dec-2-enoyl-ACP  (cytosol)
   Genes: peg.1555

132. 8-methyl-trans-dec-2-enoyl-ACP:NADP+ oxidoreductase (A-specific) (rxn05370), EC 1.3.1.0
   NADPH + H+ + 8-methyl-trans-dec-2-enoyl-ACP -> NADP + 8-methyl-decanoyl-ACP  (cytosol)
   Genes: GAPFILLING

133. 8-methyl-decanoyl-ACP:malonyl-[acyl-carrier-protein] C-acyltransferase (decarboxylating) (rxn05371), EC 2.3.1.0
   H+ + Malonyl-acyl-carrierprotein- + 8-methyl-decanoyl-ACP -> CO2 + ACP + 10-methyl-3-oxo-dodecanoyl-ACP  (cytosol)
   Genes: peg.1557 and peg.1562